Transport, Inner Membrane in an organism or community that the file does not name (part 1 of 2)
Subsystem of SRR9274653.asm1 (Gibbons-Lab/2021_microbiome_course_data), a genome-scale metabolic model of an organism or community that the file does not name. It holds 204 reactions and 104 genes.
The model file names no subsystems; reactions are grouped by the subsystem or pathway that their identifiers have in BiGG, VMH, KEGG or MetaCyc, so a group may be only a fragment of its pathway.

1. 1,2 diacylglycerol transport via flipping (periplasm to cytoplasm, n-C14:0)
   1,2-Diacyl-sn-glycerol (ditetradecanoyl, n-C14:0) [periplasm] => 1,2-Diacyl-sn-glycerol (ditetradecanoyl, n-C14:0) [cytosol]

2. 1,2 diacylglycerol transport via flipping (periplasm to cytoplasm, n-C14:1)
   1,2-Diacyl-sn-glycerol (ditetradec-7-enoyl, n-C14:1) [periplasm] => 1,2-Diacyl-sn-glycerol (ditetradec-7-enoyl, n-C14:1) [cytosol]

3. 1,2 diacylglycerol transport via flipping (periplasm to cytoplasm, n-C16:0)
   1,2-Diacyl-sn-glycerol (dihexadecanoyl, n-C16:0) [periplasm] => 1,2-Diacyl-sn-glycerol (dihexadecanoyl, n-C16:0) [cytosol]

4. 1,2 diacylglycerol transport via flipping (periplasm to cytoplasm, n-C16:1)
   1,2-Diacyl-sn-glycerol (dihexadec-9-enoyl, n-C16:1) [periplasm] => 1,2-Diacyl-sn-glycerol (dihexadec-9-enoyl, n-C16:1) [cytosol]

5. 1,2 diacylglycerol transport via flipping (periplasm to cytoplasm, n-C18:0)
   1,2-Diacyl-sn-glycerol (dioctadecanoyl, n-C18:0) [periplasm] => 1,2-Diacyl-sn-glycerol (dioctadecanoyl, n-C18:0) [cytosol]

6. 1,2 diacylglycerol transport via flipping (periplasm to cytoplasm, n-C18:1)
   1,2-Diacyl-sn-glycerol (dioctadec-11-enoyl, n-C18:1) [periplasm] => 1,2-Diacyl-sn-glycerol (dioctadec-11-enoyl, n-C18:1) [cytosol]

7. (R)-Propane-1,2-diol facilitated transport (periplasm)
   (R)-Propane-1,2-diol [periplasm] <=> (R)-Propane-1,2-diol [cytosol]
   Genes: k141_20_85

8. (S)-Propane-1,2-diol facilitated transport (periplasm)
   (S)-Propane-1,2-diol [periplasm] <=> (S)-Propane-1,2-diol [cytosol]
   Genes: k141_20_85

9. 2 5 diketo D gluconate transport via proton symport  reversible  periplasm
   2,5-diketo-D-gluconate [periplasm] + H+ [periplasm] => 2,5-diketo-D-gluconate [cytosol] + H+ [cytosol]

10. 2-Acyl-sn-glycero-3-phosphoethanolamine (n-C12:0) transporter via facilitated diffusion (periplasm)
   2-Acyl-sn-glycero-3-phosphoethanolamine (n-C12:0) [periplasm] => 2-Acyl-sn-glycero-3-phosphoethanolamine (n-C12:0) [cytosol]

11. 2-Acyl-sn-glycero-3-phosphoethanolamine (n-C14:0) transporter via facilitated diffusion (periplasm)
   2-Acyl-sn-glycero-3-phosphoethanolamine (n-C14:0) [periplasm] => 2-Acyl-sn-glycero-3-phosphoethanolamine (n-C14:0) [cytosol]

12. 2-Acyl-sn-glycero-3-phosphoethanolamine (n-C14:1) transporter via facilitated diffusion (periplasm)
   2-Acyl-sn-glycero-3-phosphoethanolamine (n-C14:1) [periplasm] => 2-Acyl-sn-glycero-3-phosphoethanolamine (n-C14:1) [cytosol]

13. 2-Acyl-sn-glycero-3-phosphoethanolamine (n-C16:0) transporter via facilitated diffusion (periplasm)
   2-Acyl-sn-glycero-3-phosphoethanolamine (n-C16:0) [periplasm] => 2-Acyl-sn-glycero-3-phosphoethanolamine (n-C16:0) [cytosol]

14. 2-Acyl-sn-glycero-3-phosphoethanolamine (n-C16:1) transporter via facilitated diffusion (periplasm)
   2-Acyl-sn-glycero-3-phosphoethanolamine (n-C16:1) [periplasm] => 2-Acyl-sn-glycero-3-phosphoethanolamine (n-C16:1) [cytosol]

15. 2-Acyl-sn-glycero-3-phosphoethanolamine (n-C18:0) transporter via facilitated diffusion (periplasm)
   2-Acyl-sn-glycero-3-phosphoethanolamine (n-C18:0) [periplasm] => 2-Acyl-sn-glycero-3-phosphoethanolamine (n-C18:0) [cytosol]

16. 2-Acyl-sn-glycero-3-phosphoethanolamine (n-C18:1) transporter via facilitated diffusion (periplasm)
   2-Acyl-sn-glycero-3-phosphoethanolamine (n-C18:1) [periplasm] => 2-Acyl-sn-glycero-3-phosphoethanolamine (n-C18:1) [cytosol]

17. 2-Acyl-sn-glycero-3-phosphoglycerol (n-C12:0) transporter via facilitated diffusion (periplasm)
   2-Acyl-sn-glycero-3-phosphoglycerol (n-C12:0) [periplasm] => 2-Acyl-sn-glycero-3-phosphoglycerol (n-C12:0) [cytosol]

18. 2-Acyl-sn-glycero-3-phosphoglycerol (n-C14:0) transporter via facilitated diffusion (periplasm)
   2-Acyl-sn-glycero-3-phosphoglycerol (n-C14:0) [periplasm] => 2-Acyl-sn-glycero-3-phosphoglycerol (n-C14:0) [cytosol]

19. 2-Acyl-sn-glycero-3-phosphoglycerol (n-C14:1) transporter via facilitated diffusion (periplasm)
   2-Acyl-sn-glycero-3-phosphoglycerol (n-C14:1) [periplasm] => 2-Acyl-sn-glycero-3-phosphoglycerol (n-C14:1) [cytosol]

20. 2-Acyl-sn-glycero-3-phosphoglycerol (n-C16:0) transporter via facilitated diffusion (periplasm)
   2-Acyl-sn-glycero-3-phosphoglycerol (n-C16:0) [periplasm] => 2-Acyl-sn-glycero-3-phosphoglycerol (n-C16:0) [cytosol]

21. 2-Acyl-sn-glycero-3-phosphoglycerol (n-C16:1) transporter via facilitated diffusion (periplasm)
   2-Acyl-sn-glycero-3-phosphoglycerol (n-C16:1) [periplasm] => 2-Acyl-sn-glycero-3-phosphoglycerol (n-C16:1) [cytosol]

22. 2-Acyl-sn-glycero-3-phosphoglycerol (n-C18:0) transporter via facilitated diffusion (periplasm)
   2-Acyl-sn-glycero-3-phosphoglycerol (n-C18:0) [periplasm] => 2-Acyl-sn-glycero-3-phosphoglycerol (n-C18:0) [cytosol]

23. 2-Acyl-sn-glycero-3-phosphoglycerol (n-C18:1) transporter via facilitated diffusion (periplasm)
   2-Acyl-sn-glycero-3-phosphoglycerol (n-C18:1) [periplasm] => 2-Acyl-sn-glycero-3-phosphoglycerol (n-C18:1) [cytosol]

24. 2 ketogluconate transporter
   2-Dehydro-D-gluconate [periplasm] + H+ [periplasm] => 2-Dehydro-D-gluconate [cytosol] + H+ [cytosol]

25. 3,4DHBZ1t LPAREN pp RPAREN
   3,4-Dihydroxybenzoate [periplasm] + H+ [periplasm] => 3,4-Dihydroxybenzoate [cytosol] + H+ [cytosol]
   Genes: k141_23_105

26. 5-Dehydro-D-gluconate transport via proton symport, reversible (periplasm)
   5-Dehydro-D-gluconate [periplasm] + H+ [periplasm] => 5-Dehydro-D-gluconate [cytosol] + H+ [cytosol]
   Genes: k141_0_209

27. 4-aminobutyrate transport in via proton symport (periplasm)
   4-Aminobutanoate [periplasm] + H+ [periplasm] => 4-Aminobutanoate [cytosol] + H+ [cytosol]
   Genes: k141_0_309

28. Acetaldehyde reversible transport (periplasm)
   Acetaldehyde [periplasm] <=> Acetaldehyde [cytosol]
   Genes: none (spontaneous)

29. N-Acetyl-D-glucosamine transport via PEP:Pyr PTS  (periplasm)
   N-Acetyl-D-glucosamine [periplasm] + Phosphoenolpyruvate [cytosol] => N-Acetyl-D-glucosamine 6-phosphate [cytosol] + Pyruvate [cytosol]
   Genes: k141_0_181 or k141_8_68 or (k141_0_181 and k141_8_68)

30. Adenine transport via proton symport (reversible) (periplasm)
   Adenine [periplasm] + H+ [periplasm] => Adenine [cytosol] + H+ [cytosol]
   Genes: k141_0_295 or k141_30_126

31. D-alanyl-D-alanine (DalaDala) transport via ABC system (periplasm)
   D-Alanyl-D-alanine [periplasm] + ATP [cytosol] + H2O [cytosol] => ADP [cytosol] + D-Alanyl-D-alanine [cytosol] + H+ [cytosol] + Phosphate [cytosol]
   Genes: (k141_23_96 and k141_30_422) or (k141_23_128 and k141_23_96 and k141_30_422) or (k141_23_128 and k141_23_94 and k141_30_420 and k141_30_421) or (k141_23_128 and k141_23_96 and k141_30_421 and k141_30_422) or (k141_23_126 and k141_23_128 and k141_23_94 and k141_30_420 and k141_30_424) or (k141_23_126 and k141_23_128 and k141_30_420 and k141_30_422 and k141_30_424) or (k141_23_128 and k141_23_93 and k141_23_94 and k141_30_420 and k141_30_424) or (k141_23_128 and k141_23_94 and k141_30_420 and k141_30_421 and k141_30_424)

32. L-alanine transport via ABC system (periplasm)
   L-Alanine [periplasm] + ATP [cytosol] + H2O [cytosol] => ADP [cytosol] + L-Alanine [cytosol] + H+ [cytosol] + Phosphate [cytosol]
   Genes: (k141_30_468 and k141_30_469 and k141_30_470 and k141_30_471) or (k141_0_78 and k141_0_79 and k141_0_80 and k141_0_81 and k141_30_472)

33. L-alanine transport in via proton symport (periplasm)
   L-Alanine [periplasm] + H+ [periplasm] => L-Alanine [cytosol] + H+ [cytosol]
   Genes: k141_0_105

34. L-arginine transport via ABC system (periplasm), EC 3.6.3.21
   L-Arginine [periplasm] + ATP [cytosol] + H2O [cytosol] => ADP [cytosol] + L-Arginine [cytosol] + H+ [cytosol] + Phosphate [cytosol]
   Genes: k141_30_439 or (k141_16_2 and k141_30_317) or (k141_28_29 and k141_30_319) or (k141_30_121 and k141_30_317) or (k141_30_317 and k141_30_439) or (k141_30_321 and k141_30_322) or (k141_16_2 and k141_30_397 and k141_30_440) or (k141_25_4 and k141_30_397 and k141_30_440) or (k141_30_318 and k141_30_320 and k141_30_396) or (k141_30_319 and k141_30_439 and k141_30_440) or (k141_19_9 and k141_25_4 and k141_30_317 and k141_30_397)

35. L lysine transport in via proton symport  periplasm
   L-Arginine [periplasm] + H+ [periplasm] => L-Arginine [cytosol] + H+ [cytosol]
   Genes: k141_20_38

36. L-aspartate transport via ABC system (periplasm), EC 3.6.3.21
   L-Aspartate [periplasm] + ATP [cytosol] + H2O [cytosol] => ADP [cytosol] + L-Aspartate [cytosol] + H+ [cytosol] + Phosphate [cytosol]
   Genes: (k141_30_318 and k141_30_320) or (k141_30_320 and k141_30_397) or (k141_30_318 and k141_30_320 and k141_30_396)

37. Beta-alanine transport in via proton symport (periplasm)
   Beta-Alanine [periplasm] + H+ [periplasm] => Beta-Alanine [cytosol] + H+ [cytosol]
   Genes: k141_0_105

38. Bicarbonate transport via ABC system (periplasm)
   ATP [cytosol] + H2O [cytosol] + Bicarbonate [periplasm] => ADP [cytosol] + H+ [cytosol] + Bicarbonate [cytosol] + Phosphate [cytosol]
   Genes: k141_28_29

39. Benzyl alcohol transport in via proton symport (periplasm)
   Benzyl alcohol [periplasm] + H+ [periplasm] => Benzyl alcohol [cytosol] + H+ [cytosol]

40. Calcium transport via ABC system (periplasm), EC 3.6.3.8
   ATP [cytosol] + Calcium [periplasm] + H2O [cytosol] => ADP [cytosol] + Calcium [cytosol] + H+ [cytosol] + Phosphate [cytosol]
   Genes: k141_23_86 or k141_27_13

41. Cellobiose transport via PEPPyr PTS
   Cellobiose [extracellular space] + Phosphoenolpyruvate [cytosol] => 6-Phospho-beta-D-glucosyl-(1,4)-D-glucose [cytosol] + Pyruvate [cytosol]
   Genes: k141_0_181

42. L-Cysteinylglycine (Cys-Gly) transport via ABC system (periplasm)
   ATP [cytosol] + Cys Gly [periplasm] + H2O [cytosol] => ADP [cytosol] + Cys Gly [cytosol] + H+ [cytosol] + Phosphate [cytosol]
   Genes: (k141_23_128 and k141_23_94 and k141_30_420 and k141_30_421) or (k141_23_126 and k141_23_128 and k141_23_94 and k141_30_420 and k141_30_424) or (k141_23_126 and k141_23_128 and k141_30_420 and k141_30_422 and k141_30_424) or (k141_23_128 and k141_23_93 and k141_23_94 and k141_30_420 and k141_30_424) or (k141_23_128 and k141_23_94 and k141_30_420 and k141_30_421 and k141_30_424)

43. Chitobiose transport via PEP:Pyr PTS (periplasm)
   N,N'-diacetylchitobiose [periplasm] + Phosphoenolpyruvate [cytosol] => Diacetylchitobiose-6-phosphate [cytosol] + Pyruvate [cytosol]
   Genes: k141_0_181

44. Chloramphenicol transport via diffusion  periplasm to cytosol
   Chloramphenicol [periplasm] => Chloramphenicol [cytosol]

45. CO2 transporter via diffusion (periplasm)
   CO2 [periplasm] <=> CO2 [cytosol]
   Genes: none (spontaneous)

46. Creatine transport via proton symport  reversible  periplasm
   Creatine cytosol [periplasm] + H+ [periplasm] => Creatine cytosol [cytosol] + H+ [cytosol]
   Genes: k141_0_89

47. L-carnitine transport via ABC system (periplasm)
   ATP [cytosol] + L-Carnitine [periplasm] + H2O [cytosol] => ADP [cytosol] + L-Carnitine [cytosol] + H+ [cytosol] + Phosphate [cytosol]
   Genes: k141_12_7

48. Copper transport via ABC system (periplasm), EC 3.6.3.4
   ATP [cytosol] + Copper [periplasm] + H2O [cytosol] => ADP [cytosol] + Copper [cytosol] + H+ [cytosol] + Phosphate [cytosol]
   Genes: k141_2_12 or k141_30_208

49. Co transport via diffusion (periplasm to cytosol)
   Carbon monoxide [periplasm] <=> Carbon monoxide [cytosol]
   Genes: none (spontaneous)

50. D-alanine transport via ABC peptide transporter
   D-Alanine [periplasm] + ATP [cytosol] + H2O [cytosol] => ADP [cytosol] + D-Alanine [cytosol] + H+ [cytosol] + Phosphate [cytosol]
   Genes: k141_30_468 and k141_30_469 and k141_30_470 and k141_30_471

51. D-alanine transport in via proton symport (periplasm)
   D-Alanine [periplasm] + H+ [periplasm] => D-Alanine [cytosol] + H+ [cytosol]
   Genes: k141_0_105

52. D-serine transport in via proton symport (periplasm)
   H+ [periplasm] + D-Serine [periplasm] => H+ [cytosol] + D-Serine [cytosol]
   Genes: k141_0_105

53. 1-deoxy-d-xyluose transport
   1-deoxy-D-xylulose [periplasm] + H+ [periplasm] => 1-deoxy-D-xylulose [cytosol] + H+ [cytosol]

54. Ethanolamine transport in via proton symport
   Ethanolamine [periplasm] + H+ [periplasm] => Ethanolamine [cytosol] + H+ [cytosol]
   Genes: k141_30_407

55. Ethanol reversible transport via diffusion (periplasm)
   Ethanol [periplasm] <=> Ethanol [cytosol]
   Genes: none (spontaneous)

56. Formaldehyde transport via diffusion (periplasm)
   Formaldehyde [periplasm] <=> Formaldehyde [cytosol]
   Genes: none (spontaneous)

57. Iron (II) transport via ABC system (GTP) (periplasm)
   Fe2+ [periplasm] + GTP [cytosol] + H2O [cytosol] => Fe2+ [cytosol] + GDP [cytosol] + H+ [cytosol] + Phosphate [cytosol]
   Genes: k141_30_276

58. Iron (III) transport via ABC system (GTP) (periplasm)
   Iron (Fe3+) [periplasm] + GTP [cytosol] + H2O [cytosol] => Iron (Fe3+) [cytosol] + GDP [cytosol] + H+ [cytosol] + Phosphate [cytosol]
   Genes: k141_30_276

59. Enterochelin transport2 via ABC system periplasm
   ATP [cytosol] + Enterochelin [cytosol] + H2O [cytosol] => ADP [cytosol] + Enterochelin [periplasm] + H+ [cytosol] + Phosphate [cytosol]
   Genes: k141_12_46

60. Fructose transport via PEP:Pyr PTS (f6p generating) (periplasm)
   D-Fructose [periplasm] + Phosphoenolpyruvate [cytosol] => D-Fructose 6-phosphate [cytosol] + Pyruvate [cytosol]
   Genes: k141_0_181

61. D-fructose transport via PEP:Pyr PTS (periplasm)
   D-Fructose [periplasm] + Phosphoenolpyruvate [cytosol] => D-Fructose 1-phosphate [cytosol] + Pyruvate [cytosol]
   Genes: k141_0_181

62. Sn-glycerol-3-phosphocholine transport via ABC system (periplasm)
   ATP [cytosol] + Sn-Glycero-3-phosphocholine [periplasm] + H2O [cytosol] => ADP [cytosol] + Sn-Glycero-3-phosphocholine [cytosol] + H+ [cytosol] + Phosphate [cytosol]
   Genes: (k141_27_25 and k141_27_53) or (k141_20_22 and k141_27_25 and k141_27_52)

63. Sn-glycerol-3-phosphoethanolamine transport via ABC system (periplasm)
   ATP [cytosol] + Sn-Glycero-3-phosphoethanolamine [periplasm] + H2O [cytosol] => ADP [cytosol] + Sn-Glycero-3-phosphoethanolamine [cytosol] + H+ [cytosol] + Phosphate [cytosol]
   Genes: (k141_27_25 and k141_27_53) or (k141_20_22 and k141_27_25 and k141_27_52)

64. Sn-glycerol-3-phosphoglycerol transport via ABC system (periplasm)
   ATP [cytosol] + Glycerophosphoglycerol [periplasm] + H2O [cytosol] => ADP [cytosol] + Glycerophosphoglycerol [cytosol] + H+ [cytosol] + Phosphate [cytosol]
   Genes: (k141_27_25 and k141_27_53) or (k141_20_22 and k141_27_25 and k141_27_52)

65. Sn-glycerol-3-phosphoethanolamine transport via ABC system (periplasm)
   ATP [cytosol] + Sn-Glycero-3-phospho-1-inositol [periplasm] + H2O [cytosol] => ADP [cytosol] + Sn-Glycero-3-phospho-1-inositol [cytosol] + H+ [cytosol] + Phosphate [cytosol]
   Genes: (k141_27_25 and k141_27_53) or (k141_20_22 and k141_27_25 and k141_27_52)

66. D-galactose transport via ABC system (periplasm), EC 3.6.3.17
   ATP [cytosol] + D-Galactose [periplasm] + H2O [cytosol] => ADP [cytosol] + D-Galactose [cytosol] + H+ [cytosol] + Phosphate [cytosol]
   Genes: k141_30_307 or (k141_30_305 and k141_30_306 and k141_30_308) or (k141_30_305 and k141_30_306 and k141_30_307 and k141_30_308)

67. D-galactose transport in via proton symport (periplasm)
   D-Galactose [periplasm] + H+ [periplasm] => D-Galactose [cytosol] + H+ [cytosol]
   Genes: k141_12_44

68. D-gluconate transport via proton symport, reversible (periplasm)
   D-Gluconate [periplasm] + H+ [periplasm] => D-Gluconate [cytosol] + H+ [cytosol]
   Genes: k141_0_209

69. D-glucose transport via ABC system (periplasm), EC 3.6.3.17
   ATP [cytosol] + D-Glucose [periplasm] + H2O [cytosol] => ADP [cytosol] + D-Glucose [cytosol] + H+ [cytosol] + Phosphate [cytosol]
   Genes: k141_30_307 or (k141_27_25 and k141_27_52 and k141_30_493)

70. D-glucose transport via PEP:Pyr PTS (periplasm)
   D-Glucose [periplasm] + Phosphoenolpyruvate [cytosol] => D-Glucose 6-phosphate [cytosol] + Pyruvate [cytosol]
   Genes: k141_0_181

71. D-glucose transport in via proton symport (periplasm)
   D-Glucose [periplasm] + H+ [periplasm] => D-Glucose [cytosol] + H+ [cytosol]
   Genes: k141_12_44

72. L-glutamine transport via ABC system (periplasm), EC 3.6.3.21
   ATP [cytosol] + L-Glutamine [periplasm] + H2O [cytosol] => ADP [cytosol] + L-Glutamine [cytosol] + H+ [cytosol] + Phosphate [cytosol]
   Genes: (k141_30_321 and k141_30_322) or (k141_30_322 and k141_30_439)

73. Glutarate reversible transport via symport  periplasm
   Glutarate [periplasm] + H+ [periplasm] => Glutarate [cytosol] + H+ [cytosol]

74. L-glutamate transport via ABC system (periplasm), EC 3.6.3.21
   ATP [cytosol] + L-Glutamate [periplasm] + H2O [cytosol] => ADP [cytosol] + L-Glutamate [cytosol] + H+ [cytosol] + Phosphate [cytosol]
   Genes: (k141_30_318 and k141_30_320) or (k141_30_320 and k141_30_397) or (k141_30_318 and k141_30_320 and k141_30_396)

75. Glyceraldehyde facilitated diffusion (periplasm)
   D-Glyceraldehyde [periplasm] <=> D-Glyceraldehyde [cytosol]
   Genes: k141_20_85

76. Sn-Glycerol 3-phosphate transport via ABC system (periplasm), EC 3.6.3.20
   ATP [cytosol] + Glycerol 3-phosphate [periplasm] + H2O [cytosol] => ADP [cytosol] + Glycerol 3-phosphate [cytosol] + H+ [cytosol] + Phosphate [cytosol]
   Genes: (k141_27_25 and k141_27_53) or (k141_20_22 and k141_27_25 and k141_27_52)

77. Glycerol transport via channel (periplasm)
   Glycerol [cytosol] <=> Glycerol [periplasm]
   Genes: k141_20_85 (can also be spontaneous)

78. Guanine transport in via proton symport (periplasm)
   Guanine [periplasm] + H+ [periplasm] => Guanine [cytosol] + H+ [cytosol]
   Genes: k141_0_295 or k141_30_126

79. Guanine transport via diffusion (periplasm)
   Guanine [periplasm] <=> Guanine [cytosol]
   Genes: k141_0_295

80. H2O transport via diffusion (periplasm)
   H2O [periplasm] <=> H2O [cytosol]
   Genes: k141_19_80 (can also be spontaneous)

81. Mercury  Hg2  transport via diffusion  periplasm to cytoplasm
   Mercury charged 2 [periplasm] => Mercury charged 2 [cytosol]

82. L-histidine transport via ABC system (periplasm), EC 3.6.3.21
   ATP [cytosol] + H2O [cytosol] + L-Histidine [periplasm] => ADP [cytosol] + H+ [cytosol] + L-Histidine [cytosol] + Phosphate [cytosol]
   Genes: (k141_28_29 and k141_30_441) or (k141_30_121 and k141_30_317) or (k141_30_439 and k141_30_441) or (k141_30_317 and k141_30_439 and k141_30_441) or (k141_30_318 and k141_30_320 and k141_30_396) or (k141_0_78 and k141_0_79 and k141_0_80 and k141_0_81 and k141_30_472)

83. L-histidine reversible transport via proton symport (periplasm)
   H+ [periplasm] + L-Histidine [periplasm] => H+ [cytosol] + L-Histidine [cytosol]
   Genes: k141_0_93

84. Hypoxanthine transport in via proton symport (periplasm)
   H+ [periplasm] + Hypoxanthine [periplasm] => H+ [cytosol] + Hypoxanthine [cytosol]
   Genes: k141_0_295

85. Hypoxanthine transport (periplasm)
   Hypoxanthine [periplasm] <=> Hypoxanthine [cytosol]
   Genes: k141_0_295

86. L-idonate transport via proton symport, reversible (periplasm), EC 3.6.3
   H+ [periplasm] + L-Idonate [periplasm] => H+ [cytosol] + L-Idonate [cytosol]
   Genes: k141_0_209

87. L-isoleucine transport via ABC system (periplasm)
   ATP [cytosol] + H2O [cytosol] + L-Isoleucine [periplasm] => ADP [cytosol] + H+ [cytosol] + L-Isoleucine [cytosol] + Phosphate [cytosol]
   Genes: (k141_30_318 and k141_30_320 and k141_30_396) or (k141_30_468 and k141_30_469 and k141_30_470 and k141_30_471)

88. L-leucine transport via ABC system (periplasm)
   ATP [cytosol] + H2O [cytosol] + L-Leucine [periplasm] => ADP [cytosol] + H+ [cytosol] + L-Leucine [cytosol] + Phosphate [cytosol]
   Genes: (k141_30_318 and k141_30_320 and k141_30_396) or (k141_30_468 and k141_30_469 and k141_30_470 and k141_30_471) or (k141_0_78 and k141_0_79 and k141_0_80 and k141_0_81 and k141_30_472)

89. L-lysine transport via ABC system (periplasm), EC 3.6.3.21
   ATP [cytosol] + H2O [cytosol] + L-Lysine [periplasm] => ADP [cytosol] + H+ [cytosol] + L-Lysine [cytosol] + Phosphate [cytosol]
   Genes: k141_30_439 or (k141_28_29 and k141_30_319) or (k141_30_121 and k141_30_317) or (k141_30_317 and k141_30_439) or (k141_30_320 and k141_30_397) or (k141_30_321 and k141_30_322) or (k141_30_319 and k141_30_439 and k141_30_440) or (k141_30_317 and k141_30_394 and k141_30_395 and k141_30_397)

90. L-lysine transport in via proton symport (periplasm)
   H+ [periplasm] + L-Lysine [periplasm] => H+ [cytosol] + L-Lysine [cytosol]
   Genes: k141_20_38

91. Maltohexaose transport via ABC system (periplasm)
   ATP [cytosol] + H2O [cytosol] + Maltohexaose [periplasm] => ADP [cytosol] + H+ [cytosol] + Maltohexaose [cytosol] + Phosphate [cytosol]
   Genes: (k141_12_16 and k141_27_25 and k141_27_53) or (k141_27_19 and k141_27_25 and k141_27_53)

92. Maltose transport via ABC system (periplasm), EC 3.6.3.19
   ATP [cytosol] + H2O [cytosol] + Maltose [periplasm] => ADP [cytosol] + H+ [cytosol] + Maltose [cytosol] + Phosphate [cytosol]
   Genes: (k141_12_16 and k141_27_25 and k141_27_53) or (k141_27_19 and k141_27_25 and k141_27_53)

93. Maltose transport via PEP:Pyr PTS (periplasm)
   Maltose [periplasm] + Phosphoenolpyruvate [cytosol] => Maltose 6'-phosphate [cytosol] + Pyruvate [cytosol]
   Genes: k141_0_181

94. D-mannose transport via PEP:Pyr PTS (periplasm)
   D-Mannose [periplasm] + Phosphoenolpyruvate [cytosol] => D-Mannose 6-phosphate [cytosol] + Pyruvate [cytosol]
   Genes: k141_0_181

95. Methanol reversible transport via diffusion (periplasm)
   Methanol [periplasm] <=> Methanol [cytosol]
   Genes: none (spontaneous)

96. D-methionine transport via ABC system (periplasm)
   ATP [cytosol] + H2O [cytosol] + D-Methionine [periplasm] => ADP [cytosol] + H+ [cytosol] + D-Methionine [cytosol] + Phosphate [cytosol]
   Genes: (k141_15_28 and k141_15_29) or (k141_15_27 and k141_15_28 and k141_15_29)

97. L-methionine transport via ABC system (periplasm)
   ATP [cytosol] + H2O [cytosol] + L-Methionine [periplasm] => ADP [cytosol] + H+ [cytosol] + L-Methionine [cytosol] + Phosphate [cytosol]
   Genes: (k141_15_28 and k141_15_29) or (k141_15_27 and k141_15_28 and k141_15_29) or (k141_30_318 and k141_30_320 and k141_30_396)

98. Magnesium transport in via proton symport (periplasm)
   H+ [periplasm] + Magnesium [periplasm] => H+ [cytosol] + Magnesium [cytosol]
   Genes: k141_19_8

99. S-methylmethionine permease (periplasm)
   H+ [periplasm] + S-Methyl-L-methionine [periplasm] => H+ [cytosol] + S-Methyl-L-methionine [cytosol]
   Genes: k141_20_38

100. Nitrate transport via ABC system (periplasm), EC 3.6.3.26
   ATP [cytosol] + H2O [cytosol] + Nitrate [periplasm] => ADP [cytosol] + H+ [cytosol] + Nitrate [cytosol] + Phosphate [cytosol]
   Genes: k141_0_225 or k141_30_255

101. Ornithine transport via ABC system (periplasm), EC 3.6.3.21
   ATP [cytosol] + H2O [cytosol] + Ornithine [periplasm] => ADP [cytosol] + H+ [cytosol] + Ornithine [cytosol] + Phosphate [cytosol]
   Genes: k141_30_439 or (k141_28_29 and k141_30_319) or (k141_30_121 and k141_30_317) or (k141_30_317 and k141_30_439) or (k141_30_319 and k141_30_439 and k141_30_440) or (k141_30_317 and k141_30_394 and k141_30_395 and k141_30_397)